EMBL GEMs Erysipelothrix rhusiopathiae str Fujisawa: Transport, Outer Membrane
Organism: Erysipelothrix rhusiopathiae str Fujisawa
4 reactions and 1 gene.
The model file names no subsystems; reactions are grouped by the subsystem or pathway that their identifiers have in BiGG, VMH, KEGG or MetaCyc, so a group may be only a fragment of its pathway.

1. Fe-enterobactin transport via ton system (extracellular)
   Fe-enterobactin [extracellular space] + H+ [periplasm] => H+ [cytosol] + Fe-enterobactin [periplasm]

2. 4-hydroxyphenylacetate transport via diffusion (extracellular to periplasm)
   4-Hydroxyphenylacetate [extracellular space] <=> 4-Hydroxyphenylacetate [periplasm]
   Genes: WP_013853484.1

3. Salmochelin S4 Fe III transport via ton system extracellular
   H+ [periplasm] + Salmochelin-S4-Fe-III [extracellular space] => H+ [cytosol] + Salmochelin-S4-Fe-III [periplasm]

4. Uridine transport via diffusion (extracellular to periplasm)
   Uridine [extracellular space] <=> Uridine [periplasm]